E. coli iJR904 (bioasp/meneco-pp): ATP-driven transport
Organism: an organism or community that the file does not name
4 reactions.
The model file names no subsystems; reactions are grouped by the subsystem or pathway that their identifiers have in BiGG, VMH, KEGG or MetaCyc, so a group may be only a fragment of its pathway.

1. L-arginine transport via ABC system, EC 3.6.3.21
   arg-L [extraorganism] + ATP C10H12N5O13P3 [cytosol] + H2O [cytosol] => ADP C10H12N5O10P2 [cytosol] + H+ [cytosol] + arg-L [cytosol] + Phosphate [cytosol]

2. L-asparagine transport via ABC system
   asn-L [extraorganism] + ATP C10H12N5O13P3 [cytosol] + H2O [cytosol] => ADP C10H12N5O10P2 [cytosol] + H+ [cytosol] + Phosphate [cytosol] + asn-L [cytosol]

3. L-lysine transport via ABC system, EC 3.6.3.21
   ATP C10H12N5O13P3 [cytosol] + H2O [cytosol] + lys-L [extraorganism] => ADP C10H12N5O10P2 [cytosol] + H+ [cytosol] + Phosphate [cytosol] + lys-L [cytosol]

4. L-threonine transport via ABC system
   ATP C10H12N5O13P3 [cytosol] + H2O [cytosol] + thr-L [extraorganism] => ADP C10H12N5O10P2 [cytosol] + thr-L [cytosol] + H+ [cytosol] + Phosphate [cytosol]